One subsystem of KBase model GCF_001514435.1, a genome-scale metabolic model of Streptococcus thermophilus: 5 reactions and 1 gene.
The model file names no subsystems; reactions are grouped by the subsystem or pathway that their identifiers have in BiGG, VMH, KEGG or MetaCyc, so a group may be only a fragment of its pathway.

- ATP + Thiamin <-> AMP + TPP + H+ in the cytosol. ATP:thiamine diphosphotransferase (EC 2.7.6.2), encoded by AVT04_RS06115.
- ATP + H+ + 4-Amino-5-phosphomethyl-2-methylpyrimidine -> ADP + 4-Amino-2-methyl-5-diphosphomethylpyrimidine in the cytosol. ATP:4-amino-2-methyl-5-phosphomethylpyrimidine phosphotransferase (EC 2.7.4.7), no gene assigned.
- 4-Methyl-5--2-phosphoethyl-thiazole + 4-Amino-2-methyl-5-diphosphomethylpyrimidine -> PPi + Thiamine phosphate in the cytosol. 2-methyl-4-amino-5-hydroxymethylpyrimidine-diphosphate:4-methyl-5-(2-phosphoethyl)-thiazole 2-methyl-4-aminopyridine-5-methenyltransferase (EC 2.5.1.3), no gene assigned.
- ATP + H+ + Thiamine phosphate -> ADP + TPP in the cytosol. ATP:thiamin-phosphate phosphotransferase (EC 2.7.4.16), no gene assigned.
- Pyruvate + H+ + Glyceraldehyde3-phosphate -> CO2 + 1-deoxy-D-xylulose5-phosphate in the cytosol. 1-Deoxy-D-xylulose-5-phosphate pyruvate-lyase (carboxylating) (EC 2.2.1.7), no gene assigned.

Subsystem: Thiamine metabolism